C5-Branched dibasic acid metabolism - Amycolatopsis sp. BJA-103
KEGG pathway amyb00660
Organism: Amycolatopsis sp. BJA-103 (Prokaryotes > Bacteria > Actinomycetota > Amycolatopsis)
Derived from the reference map by orthology, which does not show that the pathway is active here.
Class: Metabolism > Carbohydrate metabolism

## Isoleucine biosynthesis, pyruvate => 2-oxobutanoate (module M00535, partly present)
1) Pyruvate => (R)-2-Methylmalate. Reaction R07399. No gene is listed for this step.
2) (R)-2-Methylmalate <=> 2-Methylmaleate. (R)-2-Methylmalate <=> 2-Methylmaleate + H2O (R03896, EC 4.2.1.35). Catalysed by 3-isopropylmalate/(R)-2-methylmalate dehydratase large subunit: BKN51_24255; 3-isopropylmalate/(R)-2-methylmalate dehydratase small subunit: BKN51_24250.
3) 2-Methylmaleate <=> D-erythro-3-Methylmalate. 2-Methylmaleate + H2O <=> D-erythro-3-Methylmalate (R03898, EC 4.2.1.35). Catalysed by 3-isopropylmalate/(R)-2-methylmalate dehydratase large subunit: BKN51_24255; 3-isopropylmalate/(R)-2-methylmalate dehydratase small subunit: BKN51_24250.
4) D-erythro-3-Methylmalate <=> 2-Oxobutanoate. 2-Oxobutanoate + CO2 + NADH + H+ <=> D-erythro-3-Methylmalate + NAD+ (R00994, EC 1.1.1.85). Catalysed by 3-isopropylmalate dehydrogenase: BKN51_24645.

## Further reactions
* Pyruvate => (S)-2-Acetolactate. (S)-2-Acetolactate + CO2 <=> 2 Pyruvate (R00226, EC 2.2.1.6). Catalysed by acetolactate synthase I/II/III large subunit: BKN51_05665, BKN51_26855, BKN51_36030, BKN51_24700; acetolactate synthase I/III small subunit: BKN51_24695.
* Propanoyl-CoA + Glyoxylate <=> L-erythro-3-Methylmalyl-CoA (R00934, EC 4.1.3.24). Catalysed by malyl-CoA/(S)-citramalyl-CoA lyase: BKN51_34375.
* Itaconate <=> Itaconyl-CoA. ATP + Itaconate + CoA <=> ADP + Orthophosphate + Itaconyl-CoA (R02404, EC 6.2.1.5). Catalysed by succinyl-CoA synthetase alpha subunit: BKN51_38100; succinyl-CoA synthetase beta subunit: BKN51_38095.
* Itaconyl-CoA <=> Itaconate. Succinyl-CoA + Itaconate <=> Succinate + Itaconyl-CoA (R02407, EC 2.8.3.-). Catalysed by itaconate CoA-transferase: BKN51_17000.
* (3S)-Citramalyl-CoA <=> Pyruvate. (3S)-Citramalyl-CoA <=> Acetyl-CoA + Pyruvate (R00237, EC 4.1.3.25). Catalysed by malyl-CoA/(S)-citramalyl-CoA lyase: BKN51_34375.
* (S)-2-Methylmalate <=> (3S)-Citramalyl-CoA. Succinyl-CoA + (S)-2-Methylmalate <=> Succinate + (3S)-Citramalyl-CoA (R03154, EC 2.8.3.22). Catalysed by itaconate CoA-transferase: BKN51_17000.

## Compounds on the reference map, across all species
Pyruvate; Acetyl-CoA; L-Glutamate; 2-Oxoglutarate; Acetate; Glyoxylate; Propanoyl-CoA; 2-Oxobutanoate; cis-Aconitate; Itaconate; Itaconyl-CoA; 4-Methylene-L-glutamate; (R)-Acetoin; (3S)-Citramalyl-CoA; 4-Methylene-L-glutamine; Mesaconate; 2-Methylmaleate; trans-Aconitate; (R)-2-Methylmalate; (S)-2-Methylmalate; 2-Hydroxyglutarate; Propanoyl phosphate; L-threo-3-Methylaspartate; (S)-2-Acetolactate; L-erythro-3-Methylmalyl-CoA; 2-Methylfumaryl-CoA; L-threo-3-Methylmalate; Methyloxaloacetate; D-threo-3-Methylmalate; D-erythro-3-Methylmalate; Parapyruvate; 4-Hydroxy-4-methylglutamate; 4-Methylene-2-oxoglutarate; 4-Methyl-L-glutamate; 2-Hydroxyparaconate

## Related pathways
* Glycolysis / Gluconeogenesis; Citrate cycle (TCA cycle); Alanine, aspartate and glutamate metabolism; Valine, leucine and isoleucine biosynthesis; Pyruvate metabolism; Propanoate metabolism; Nicotinate and nicotinamide metabolism
